Urea cycle in Staphylococcus aureus M0719
Subsystem of AGORA2 Staphylococcus aureus M0719, a genome-scale metabolic model of Staphylococcus aureus M0719, version 2.01. It holds 6 reactions and 7 genes.

1. N-acetylglutamate synthase, EC 2.3.1.1
   Acetyl-CoA + L-glutamate → N-acetyl-L-glutamate(2-) + CoA + H+  (cytosol)
   Genes: 1158694.3.810_19_1.peg or 1158694.3.810_19_1.peg

2. Acetylornithine deacetylase, reversible, EC 3.5.1.14, 3.5.1.16
   N(2)-acetyl-L-ornithine + H2O ⇌ Acetate + Ornithine  (cytosol)
   Genes: 1158694.3.1544_8.peg or 1158694.3.812.peg

3. ornithine carbamoyltransferase, EC 2.1.3.3
   Carbamoyl phosphate + Ornithine ⇌ L-citrulline + H+ + phosphate  (cytosol)
   Genes: 1158694.3.1754_21.peg or 1158694.3.563_21.peg

4. N-acetyl-g-glutamyl-phosphate reductase, EC 1.2.1.38
   2-acetamido-5-oxopentanoate + NADP+ + phosphate ⇌ N-acetyl-L-gamma-glutamyl phosphate(3-) + H+ + NADPH  (cytosol)
   Genes: 1158694.3.809.peg

5. Arginase, EC 3.5.3.1
   L-arginine + H2O → Ornithine + Urea  (cytosol)
   Genes: U3A_RS04690

6. Spermidine Synthase, EC 2.5.1.16
   S-Adenosylmethioninamine + Putrescine → 5-Methylthioadenosine + H+ + Spermidine  (cytosol)

Genes: 1158694.3.810_19_1.peg, 1158694.3.1544_8.peg, 1158694.3.812.peg, 1158694.3.809.peg, U3A_RS04690, 1158694.3.1754_21.peg, 1158694.3.563_21.peg